A KEGG organism pathway
Organism: Asticcacaulis sp. MM231 (Prokaryotes > Bacteria > Alphaproteobacteria > Asticcacaulis)
Genes are placed on KEGG's reference pathway by orthology. The organism may not use every step.
Only part of this genome's gene assignments is listed here.

Reaction sequence 1 (genes listed for only part of it):
1. GTP => Formamidopyrimidine nucleoside triphosphate. GTP + H2O <=> Formamidopyrimidine nucleoside triphosphate (R00428, EC 3.5.4.16). Catalysed by GTP cyclohydrolase IA: folE (MMA231_01049).
2. Formamidopyrimidine nucleoside triphosphate => 2,5-Diaminopyrimidine nucleoside triphosphate. Formamidopyrimidine nucleoside triphosphate + H2O <=> 2,5-Diaminopyrimidine nucleoside triphosphate + Formate (R05046, EC 3.5.4.16). Catalysed by GTP cyclohydrolase IA: folE.
3. 2,5-Diaminopyrimidine nucleoside triphosphate <=> 2,5-Diamino-6-(5'-triphosphoryl-3',4'-trihydroxy-2'-oxopentyl)-amino-4-oxopyrimidine (R05048, EC 3.5.4.16). Catalysed by GTP cyclohydrolase IA: folE.
4. 2,5-Diamino-6-(5'-triphosphoryl-3',4'-trihydroxy-2'-oxopentyl)-amino-4-oxopyrimidine => 7,8-Dihydroneopterin 3'-triphosphate. 7,8-Dihydroneopterin 3'-triphosphate + H2O <=> 2,5-Diamino-6-(5'-triphosphoryl-3',4'-trihydroxy-2'-oxopentyl)-amino-4-oxopyrimidine (R04639, EC 3.5.4.16). Catalysed by GTP cyclohydrolase IA: folE.
5. 7,8-Dihydroneopterin 3'-triphosphate => Dihydroneopterin phosphate. Reaction R04638.
6. Dihydroneopterin phosphate => 7,8-Dihydroneopterin. Reaction R04621.
Alternative to steps 5-6: 7,8-Dihydroneopterin 3'-triphosphate => 7,8-Dihydroneopterin. 7,8-Dihydroneopterin 3'-triphosphate + 3 H2O <=> 7,8-Dihydroneopterin + 3 Orthophosphate (R04620, EC 3.1.3.1). Catalysed by alkaline phosphatase: MMA231_03843; alkaline phosphatase D: MMA231_01324, phoD_1 (MMA231_02888), phoD_2 (MMA231_03867).
7. 7,8-Dihydroneopterin => 6-(Hydroxymethyl)-7,8-dihydropterin. 7,8-Dihydroneopterin <=> Glycolaldehyde + 6-(Hydroxymethyl)-7,8-dihydropterin (R03504, EC 4.1.2.25). Catalysed by 7,8-dihydroneopterin aldolase/epimerase/oxygenase: MMA231_03059.
8. 6-(Hydroxymethyl)-7,8-dihydropterin => 6-Hydroxymethyl-7,8-dihydropterin diphosphate. ATP + 6-(Hydroxymethyl)-7,8-dihydropterin <=> AMP + 6-Hydroxymethyl-7,8-dihydropterin diphosphate (R03503, EC 2.7.6.3). Catalysed by 2-amino-4-hydroxy-6-hydroxymethyldihydropteridine diphosphokinase: sulD (MMA231_02060).
9. From the product of step 7: 6-(Hydroxymethyl)-7,8-dihydropterin => Dihydropteroate. 6-(Hydroxymethyl)-7,8-dihydropterin + 4-Aminobenzoate <=> Dihydropteroate + H2O (R03066, EC 2.5.1.15). Catalysed by dihydropteroate synthase: folP (MMA231_01013).
10. From the product of step 8: 6-Hydroxymethyl-7,8-dihydropterin diphosphate => Dihydropteroate. 6-Hydroxymethyl-7,8-dihydropterin diphosphate + 4-Aminobenzoate <=> Diphosphate + Dihydropteroate (R03067, EC 2.5.1.15). Catalysed by dihydropteroate synthase: folP.
11. Dihydropteroate => Dihydrofolate. ATP + Dihydropteroate + L-Glutamate <=> ADP + Orthophosphate + Dihydrofolate (R02237, EC 6.3.2.12, 6.3.2.17). Catalysed by dihydrofolate synthase / folylpolyglutamate synthase: folC (MMA231_00116).
12. Dihydrofolate <=> Tetrahydrofolate. Tetrahydrofolate + NAD+ <=> Dihydrofolate + NADH + H+ (R00936, EC 1.5.1.3). Catalysed by dihydrofolate reductase: dfrA (MMA231_02125). Alternatively: Tetrahydrofolate + NADP+ <=> Dihydrofolate + NADPH + H+ (R00939, EC 1.5.1.3). Catalysed by dihydrofolate reductase: dfrA.

Reaction sequence 2:
1. UMP <=> UDP. ATP + UMP <=> ADP + UDP (R00158, EC 2.7.4.22). Catalysed by uridylate kinase: pyrH (MMA231_01990).
2. UDP <=> UTP. ATP + UDP <=> ADP + UTP (R00156, EC 2.7.4.6). Catalysed by nucleoside-diphosphate kinase: ndk (MMA231_01790).
3. UTP => CTP. ATP + UTP + Ammonia <=> ADP + Orthophosphate + CTP (R00571, EC 6.3.4.2). Catalysed by CTP synthase: pyrG (MMA231_01963). Alternatively: ATP + UTP + L-Glutamine + H2O <=> ADP + Orthophosphate + CTP + L-Glutamate (R00573, EC 6.3.4.2). Catalysed by CTP synthase: pyrG.
4. CTP <=> CDP. ATP + CDP <=> ADP + CTP (R00570, EC 2.7.4.6). Catalysed by nucleoside-diphosphate kinase: ndk.

Reaction sequence 3:
1. L-Aspartate => Iminoaspartate. L-Aspartate + Oxygen <=> Iminoaspartate + Hydrogen peroxide (R00481, EC 1.4.3.16). Catalysed by L-aspartate oxidase: nadB (MMA231_02966).
2. Iminoaspartate => Quinolinate. Quinolinate + 2 H2O + Orthophosphate <=> Iminoaspartate + Glycerone phosphate (R04292, EC 2.5.1.72). Catalysed by quinolinate synthase: nadA (MMA231_02965).
3. Quinolinate => Nicotinate D-ribonucleotide. Nicotinate D-ribonucleotide + Diphosphate + CO2 <=> Quinolinate + 5-Phospho-alpha-D-ribose 1-diphosphate (R03348, EC 2.4.2.19). Catalysed by nicotinate-nucleotide pyrophosphorylase (carboxylating): nadC (MMA231_02967).
4. Nicotinate D-ribonucleotide => Deamino-NAD+. ATP + Nicotinate D-ribonucleotide <=> Diphosphate + Deamino-NAD+ (R03005, EC 2.7.7.18). Catalysed by nicotinate-nucleotide adenylyltransferase: nadD (MMA231_03395).
5. Deamino-NAD+ => NAD+. ATP + Deamino-NAD+ + L-Glutamine + H2O <=> AMP + Diphosphate + NAD+ + L-Glutamate (R00257, EC 6.3.5.1). Catalysed by NAD+ synthase (glutamine-hydrolysing): nadE (MMA231_00326).

Reaction sequence 4:
1. IMP => N6-(1,2-Dicarboxyethyl)-AMP. GTP + IMP + L-Aspartate <=> GDP + Orthophosphate + N6-(1,2-Dicarboxyethyl)-AMP (R01135, EC 6.3.4.4). Catalysed by adenylosuccinate synthase: purA (MMA231_01042).
2. N6-(1,2-Dicarboxyethyl)-AMP => AMP. N6-(1,2-Dicarboxyethyl)-AMP <=> Fumarate + AMP (R01083, EC 4.3.2.2). Catalysed by adenylosuccinate lyase: purB (MMA231_01445).
3. AMP => ADP. ATP + AMP <=> 2 ADP (R00127, EC 2.7.4.3). Catalysed by adenylate kinase: adk (MMA231_02784).
4. ADP => ATP. ATP + NDP <=> ADP + Nucleoside triphosphate (R00331, EC 2.7.4.6). Catalysed by nucleoside-diphosphate kinase: ndk.

Reaction sequence 5:
1. Octanoyl-[acp] => [Lipoyl-carrier protein E2]-N6-octanoyl-L-lysine. Octanoyl-[acp] + Lipoyl-carrier protein E2 <=> [Lipoyl-carrier protein E2]-N6-octanoyl-L-lysine + Acyl-carrier protein (R12427, EC 2.3.1.181). Catalysed by lipoyl(octanoyl) transferase: lipB (MMA231_02769).
2. [Lipoyl-carrier protein E2]-N6-octanoyl-L-lysine => Enzyme N6-(dihydrolipoyl)lysine. [Lipoyl-carrier protein E2]-N6-octanoyl-L-lysine + [Fe-S] cluster scaffold protein carrying a [4Fe-4S]2+ cluster + 2 S-Adenosyl-L-methionine + 2 Reduced [2Fe-2S] ferredoxin + 8 H+ <=> Enzyme N6-(dihydrolipoyl)lysine + [Fe-S] cluster scaffold protein + 2 Hydrogen sulfide + 4 Fe2+ + 2 L-Methionine + 2 5'-Deoxyadenosine + 2 Oxidized [2Fe-2S] ferredoxin (R12423, EC 2.8.1.8). Catalysed by lipoyl synthase: lipA (MMA231_01939).
3. From the substrate of step 1: Octanoyl-[acp] => [Glycine cleavage system H]-N6-octanoyl-L-lysine. Octanoyl-[acp] + Glycine cleavage system H <=> [Glycine cleavage system H]-N6-octanoyl-L-lysine + Acyl-carrier protein (R12428, EC 2.3.1.181). Catalysed by lipoyl(octanoyl) transferase: lipB.
4. [Glycine cleavage system H]-N6-octanoyl-L-lysine => Dihydrolipoylprotein. [Glycine cleavage system H]-N6-octanoyl-L-lysine + [Fe-S] cluster scaffold protein carrying a [4Fe-4S]2+ cluster + 2 S-Adenosyl-L-methionine + 2 Reduced [2Fe-2S] ferredoxin + 8 H+ <=> Dihydrolipoylprotein + [Fe-S] cluster scaffold protein + 2 Hydrogen sulfide + 4 Fe2+ + 2 L-Methionine + 2 5'-Deoxyadenosine + 2 Oxidized [2Fe-2S] ferredoxin (R12424, EC 2.8.1.8). Catalysed by lipoyl synthase: lipA.

Reaction sequence 6 (genes listed for only part of it):
1. Pantothenate => D-4'-Phosphopantothenate. ATP + Pantothenate <=> ADP + D-4'-Phosphopantothenate (R03018, EC 2.7.1.33). Catalysed by type III pantothenate kinase: coaX (MMA231_01883).
2. D-4'-Phosphopantothenate => (R)-4'-Phosphopantothenoyl-L-cysteine. Reaction R04230 or R04231.
3. (R)-4'-Phosphopantothenoyl-L-cysteine => Pantetheine 4'-phosphate. Reaction R03269.
4. Pantetheine 4'-phosphate => Dephospho-CoA. ATP + Pantetheine 4'-phosphate <=> Diphosphate + Dephospho-CoA (R03035, EC 2.7.7.3). Catalysed by pantetheine-phosphate adenylyltransferase: coaD (MMA231_01726).
5. Dephospho-CoA => CoA. ATP + Dephospho-CoA <=> ADP + CoA (R00130, EC 2.7.1.24). Catalysed by dephospho-CoA kinase: coaE (MMA231_00170).

Reaction sequence 7:
1. L-Glutamate => gamma-L-Glutamyl-L-cysteine. ATP + L-Glutamate + L-Cysteine <=> ADP + Orthophosphate + gamma-L-Glutamyl-L-cysteine (R00894, EC 6.3.2.2). Catalysed by glutamate---cysteine ligase: egtA (MMA231_02218).
2. gamma-L-Glutamyl-L-cysteine => Glutathione. ATP + gamma-L-Glutamyl-L-cysteine + Glycine <=> ADP + Orthophosphate + Glutathione (R00497, EC 6.3.2.3). Catalysed by glutathione synthase: gshB (MMA231_00257).

Reaction sequence 8 (genes listed for only part of it):
1. L-Glutamate => L-Glutamyl-tRNA(Glu). tRNA(Glu) + L-Glutamate + ATP <=> L-Glutamyl-tRNA(Glu) + Diphosphate + AMP (R05578, EC 6.1.1.17). Catalysed by glutamyl-tRNA synthetase: gltX_1 (MMA231_01661), gltX_2 (MMA231_01976).
2. L-Glutamyl-tRNA(Glu) => (S)-4-Amino-5-oxopentanoate. Reaction R04109.
3. (S)-4-Amino-5-oxopentanoate => 5-Aminolevulinate. 5-Aminolevulinate <=> (S)-4-Amino-5-oxopentanoate (R02272, EC 5.4.3.8). Catalysed by glutamate-1-semialdehyde 2,1-aminomutase: hemL (MMA231_01533).
4. 5-Aminolevulinate => Porphobilinogen. 2 5-Aminolevulinate <=> Porphobilinogen + 2 H2O (R00036, EC 4.2.1.24). Catalysed by porphobilinogen synthase: hemB (MMA231_02034).
5. Porphobilinogen => Hydroxymethylbilane. 4 Porphobilinogen + H2O <=> Hydroxymethylbilane + 4 Ammonia (R00084, EC 2.5.1.61). Catalysed by hydroxymethylbilane synthase: hemC (MMA231_00683).
6. Hydroxymethylbilane => Uroporphyrinogen III. Reaction R03165.
7. Uroporphyrinogen III => Coproporphyrinogen III. Uroporphyrinogen III <=> Coproporphyrinogen III + 4 CO2 (R03197, EC 4.1.1.37). Catalysed by uroporphyrinogen decarboxylase: hemE (MMA231_00175).
8. Coproporphyrinogen III => Protoporphyrinogen IX. Coproporphyrinogen III + Oxygen <=> Protoporphyrinogen IX + 2 CO2 + 2 H2O (R03220, EC 1.3.3.3). Catalysed by coproporphyrinogen III oxidase: hemF (MMA231_02365). Alternatively: Coproporphyrinogen III + 2 S-Adenosyl-L-methionine <=> Protoporphyrinogen IX + 2 CO2 + 2 L-Methionine + 2 5'-Deoxyadenosine (R06895, EC 1.3.98.3). Catalysed by oxygen-independent coproporphyrinogen III oxidase: hemN (MMA231_02364).
9. Protoporphyrinogen IX => Protoporphyrin. Reaction R03222 or R09489 or R12605.
10. Protoporphyrin => Heme. Protoporphyrin + Fe2+ <=> Heme + 2 H+ (R00310, EC 4.98.1.1). Catalysed by protoporphyrin/coproporphyrin ferrochelatase: hemH (MMA231_00177).

Reaction sequence 9 (genes listed for only part of it):
1. Malonyl-[acyl-carrier protein] => Malonyl-[acp] methyl ester. Reaction R09543.
2. Malonyl-[acp] methyl ester => 3-Ketoglutaryl-[acp] methyl ester. Malonyl-[acp] methyl ester + Malonyl-[acyl-carrier protein] <=> 3-Ketoglutaryl-[acp] methyl ester + CO2 + Acyl-carrier protein (R10115, EC 2.3.1.179, 2.3.1.41). Catalysed by 3-oxoacyl-[acyl-carrier-protein] synthase I: fabB (MMA231_00718); 3-oxoacyl-[acyl-carrier-protein] synthase II: fabF (MMA231_01774).
3. 3-Ketoglutaryl-[acp] methyl ester => 3-Hydroxyglutaryl-[acp] methyl ester. 3-Ketoglutaryl-[acp] methyl ester + NADPH + H+ <=> 3-Hydroxyglutaryl-[acp] methyl ester + NADP+ (R10116, EC 1.1.1.100). Catalysed by 3-oxoacyl-[acyl-carrier protein] reductase: fabG_3 (MMA231_01772), bacG (MMA231_02062), fabG_4 (MMA231_02282), fabG_6 (MMA231_03353).
4. 3-Hydroxyglutaryl-[acp] methyl ester => Enoylglutaryl-[acp] methyl ester. 3-Hydroxyglutaryl-[acp] methyl ester <=> Enoylglutaryl-[acp] methyl ester + H2O (R10117, EC 4.2.1.59). Catalysed by 3-hydroxyacyl-[acyl-carrier-protein] dehydratase: fabZ_1 (MMA231_01981), fabZ_2 (MMA231_04351).
5. Enoylglutaryl-[acp] methyl ester => Glutaryl-[acp] methyl ester. Enoylglutaryl-[acp] methyl ester + NADPH + H+ <=> Glutaryl-[acp] methyl ester + NADP+ (R10118, EC 1.3.1.10). Catalysed by enoyl-[acyl-carrier protein] reductase I: fabI (MMA231_00719).
6. Glutaryl-[acp] methyl ester => 3-Ketopimeloyl-[acp] methyl ester. Glutaryl-[acp] methyl ester + Malonyl-[acyl-carrier protein] <=> 3-Ketopimeloyl-[acp] methyl ester + CO2 + Acyl-carrier protein (R10119, EC 2.3.1.179, 2.3.1.41). Catalysed by 3-oxoacyl-[acyl-carrier-protein] synthase I: fabB; 3-oxoacyl-[acyl-carrier-protein] synthase II: fabF.
7. 3-Ketopimeloyl-[acp] methyl ester => 3-Hydroxypimeloyl-[acp] methyl ester. 3-Ketopimeloyl-[acp] methyl ester + NADPH + H+ <=> 3-Hydroxypimeloyl-[acp] methyl ester + NADP+ (R10120, EC 1.1.1.100). Catalysed by 3-oxoacyl-[acyl-carrier protein] reductase: fabG_3, bacG, fabG_4, fabG_6.
8. 3-Hydroxypimeloyl-[acp] methyl ester => Enoylpimeloyl-[acp] methyl ester. 3-Hydroxypimeloyl-[acp] methyl ester <=> Enoylpimeloyl-[acp] methyl ester + H2O (R10121, EC 4.2.1.59). Catalysed by 3-hydroxyacyl-[acyl-carrier-protein] dehydratase: fabZ_1, fabZ_2.
9. Enoylpimeloyl-[acp] methyl ester => Pimeloyl-[acyl-carrier protein] methyl ester. Enoylpimeloyl-[acp] methyl ester + NADPH + H+ <=> Pimeloyl-[acyl-carrier protein] methyl ester + NADP+ (R10122, EC 1.3.1.10). Catalysed by enoyl-[acyl-carrier protein] reductase I: fabI.
10. Pimeloyl-[acyl-carrier protein] methyl ester => Pimeloyl-[acyl-carrier protein]. Reaction R09725.

Reaction sequence 10 (genes listed for only part of it):
1. GTP => 2,5-Diamino-6-(5-phospho-D-ribosylamino)pyrimidin-4(3H)-one. GTP + 4 H2O <=> Formate + 2,5-Diamino-6-(5-phospho-D-ribosylamino)pyrimidin-4(3H)-one + 2 Orthophosphate (R00425, EC 3.5.4.25). Catalysed by 3,4-dihydroxy 2-butanone 4-phosphate synthase / GTP cyclohydrolase II: ribBA (MMA231_02026).
2. 2,5-Diamino-6-(5-phospho-D-ribosylamino)pyrimidin-4(3H)-one => 5-Amino-6-(5'-phosphoribosylamino)uracil. 2,5-Diamino-6-(5-phospho-D-ribosylamino)pyrimidin-4(3H)-one + H2O <=> 5-Amino-6-(5'-phosphoribosylamino)uracil + Ammonia (R03459, EC 3.5.4.26). Catalysed by diaminohydroxyphosphoribosylaminopyrimidine deaminase / 5-amino-6-(5-phosphoribosylamino)uracil reductase: ribD (MMA231_02028).
3. 5-Amino-6-(5'-phosphoribosylamino)uracil => 5-Amino-6-(5'-phospho-D-ribitylamino)uracil. 5-Amino-6-(5'-phospho-D-ribitylamino)uracil + NADP+ <=> 5-Amino-6-(5'-phosphoribosylamino)uracil + NADPH + H+ (R03458, EC 1.1.1.193). Catalysed by diaminohydroxyphosphoribosylaminopyrimidine deaminase / 5-amino-6-(5-phosphoribosylamino)uracil reductase: ribD.
4. 5-Amino-6-(5'-phospho-D-ribitylamino)uracil => 5-Amino-6-(1-D-ribitylamino)uracil. Reaction R07280.
5. New starting compound: D-Ribulose 5-phosphate => L-3,4-Dihydroxybutan-2-one 4-phosphate. D-Ribulose 5-phosphate <=> L-3,4-Dihydroxybutan-2-one 4-phosphate + Formate (R07281, EC 4.1.99.12). Catalysed by 3,4-dihydroxy 2-butanone 4-phosphate synthase / GTP cyclohydrolase II: ribBA.
6. 5-Amino-6-(1-D-ribitylamino)uracil + L-3,4-Dihydroxybutan-2-one 4-phosphate => 6,7-Dimethyl-8-(D-ribityl)lumazine. 5-Amino-6-(1-D-ribitylamino)uracil + L-3,4-Dihydroxybutan-2-one 4-phosphate <=> 6,7-Dimethyl-8-(D-ribityl)lumazine + 2 H2O + Orthophosphate (R04457, EC 2.5.1.78). Catalysed by 6,7-dimethyl-8-ribityllumazine synthase: ribH1 (MMA231_02025).
7. 6,7-Dimethyl-8-(D-ribityl)lumazine => Riboflavin. 2 6,7-Dimethyl-8-(D-ribityl)lumazine <=> Riboflavin + 5-Amino-6-(1-D-ribitylamino)uracil (R00066, EC 2.5.1.9). Catalysed by riboflavin synthase: ribE (MMA231_02027).
8. Riboflavin => FMN. Reaction R00549.
9. FMN => FAD. Reaction R00161.

Reaction sequence 11:
1. L-Glutamine => Carbamoyl phosphate. 2 ATP + L-Glutamine + HCO3- + H2O <=> 2 ADP + Orthophosphate + L-Glutamate + Carbamoyl phosphate (R00575, EC 6.3.5.5). Catalysed by carbamoyl-phosphate synthase large subunit: carB (MMA231_00811); carbamoyl-phosphate synthase small subunit: carA (MMA231_00812).
2. Carbamoyl phosphate => N-Carbamoyl-L-aspartate. Carbamoyl phosphate + L-Aspartate <=> Orthophosphate + N-Carbamoyl-L-aspartate (R01397, EC 2.1.3.2). Catalysed by aspartate carbamoyltransferase catalytic subunit: pyrB (MMA231_02693).
3. N-Carbamoyl-L-aspartate => (S)-Dihydroorotate. (S)-Dihydroorotate + H2O <=> N-Carbamoyl-L-aspartate (R01993, EC 3.5.2.3). Catalysed by dihydroorotase: allB (MMA231_02374), pyrC (MMA231_02695).
4. (S)-Dihydroorotate => Orotate. (S)-Dihydroorotate + Quinone <=> Orotate + Hydroquinone (R01868, EC 1.3.5.2). Catalysed by dihydroorotate dehydrogenase: pyrD (MMA231_01070).
5. Orotate + 5-Phospho-alpha-D-ribose 1-diphosphate => Orotidine 5'-phosphate. Orotidine 5'-phosphate + Diphosphate <=> Orotate + 5-Phospho-alpha-D-ribose 1-diphosphate (R01870, EC 2.4.2.10). Catalysed by orotate phosphoribosyltransferase: pyrE (MMA231_02053).
6. Orotidine 5'-phosphate => UMP. Orotidine 5'-phosphate <=> UMP + CO2 (R00965, EC 4.1.1.23). Catalysed by orotidine-5'-phosphate decarboxylase: pyrF (MMA231_00224).

Reaction sequence 12 (genes listed for only part of it):
1. Chorismate <=> 4-Hydroxybenzoate. Reaction R01302.
2. 4-Hydroxybenzoate + all-trans-Polyprenyl diphosphate => 4-Hydroxy-3-polyprenylbenzoate. all-trans-Polyprenyl diphosphate + 4-Hydroxybenzoate <=> 4-Hydroxy-3-polyprenylbenzoate + Diphosphate (R05000, EC 2.5.1.39). Catalysed by 4-hydroxybenzoate polyprenyltransferase: ubiA (MMA231_02579).
3. 4-Hydroxy-3-polyprenylbenzoate => 2-Polyprenylphenol. 2-Polyprenylphenol + CO2 <=> 4-Hydroxy-3-polyprenylbenzoate (R04985, EC 4.1.1.98). Catalysed by 4-hydroxy-3-polyprenylbenzoate decarboxylase: ubiD (MMA231_02585); flavin prenyltransferase: ubiX (MMA231_02941).
4. 2-Polyprenylphenol => 2-Polyprenyl-6-hydroxyphenol. Reaction R08768.
5. 2-Polyprenyl-6-hydroxyphenol => 2-Polyprenyl-6-methoxyphenol. 2-Polyprenyl-6-hydroxyphenol + S-Adenosyl-L-methionine <=> 2-Polyprenyl-6-methoxyphenol + S-Adenosyl-L-homocysteine (R08769, EC 2.1.1.222). Catalysed by 2-polyprenyl-6-hydroxyphenyl methylase / 3-demethylubiquinone-9 3-methyltransferase: ubiG (MMA231_00437).
6. 2-Polyprenyl-6-methoxyphenol => 2-Methoxy-6-all-trans-polyprenyl-1,4-benzoquinol. 2-Polyprenyl-6-methoxyphenol + Oxygen <=> 2-Methoxy-6-all-trans-polyprenyl-1,4-benzoquinol + H2O (R12658, EC 1.14.13.-). Catalysed by 2-octaprenyl-6-methoxyphenol hydroxylase: ubiL (MMA231_00209).
7. 2-Methoxy-6-all-trans-polyprenyl-1,4-benzoquinol => 5-Methoxy-2-methyl-3-(all-trans-polyprenyl)benzene-1,4-diol. S-Adenosyl-L-methionine + 2-Methoxy-6-all-trans-polyprenyl-1,4-benzoquinol <=> S-Adenosyl-L-homocysteine + 5-Methoxy-2-methyl-3-(all-trans-polyprenyl)benzene-1,4-diol (R09737, EC 2.1.1.201). Catalysed by demethylmenaquinone methyltransferase / 2-methoxy-6-polyprenyl-1,4-benzoquinol methylase: ubiE (MMA231_00052).
8. 5-Methoxy-2-methyl-3-(all-trans-polyprenyl)benzene-1,4-diol => 3-Demethylubiquinol. Reaction R12067.
9. 3-Demethylubiquinol => Ubiquinol. S-Adenosyl-L-methionine + 3-Demethylubiquinol <=> S-Adenosyl-L-homocysteine + Ubiquinol (R12657, EC 2.1.1.64). Catalysed by 2-polyprenyl-6-hydroxyphenyl methylase / 3-demethylubiquinone-9 3-methyltransferase: ubiG.

Reaction sequence 13 (genes listed for only part of it):
1. L-Glutamyl-tRNA(Glu) => (S)-4-Amino-5-oxopentanoate. Reaction R04109.
2. (S)-4-Amino-5-oxopentanoate => 5-Aminolevulinate. Reaction R02272 (hemL), as in step 3 of reaction sequence 8.
3. 5-Aminolevulinate => Porphobilinogen. Reaction R00036 (hemB), as in step 4 of reaction sequence 8.
4. Porphobilinogen => Hydroxymethylbilane. Reaction R00084 (hemC), as in step 5 of reaction sequence 8.
5. Hydroxymethylbilane => Uroporphyrinogen III. Reaction R03165.
6. Uroporphyrinogen III => Precorrin 2. 2 S-Adenosyl-L-methionine + Uroporphyrinogen III <=> 2 S-Adenosyl-L-homocysteine + Precorrin 2 (R03194, EC 2.1.1.107). Catalysed by uroporphyrin-III C-methyltransferase / precorrin-2 dehydrogenase / sirohydrochlorin ferrochelatase: cysG_1 (MMA231_03331); uroporphyrin-III C-methyltransferase: cysG_2 (MMA231_04083).
7. Precorrin 2 => Sirohydrochlorin. Precorrin 2 + NAD+ <=> Sirohydrochlorin + NADH + H+ (R03947, EC 1.3.1.76). Catalysed by uroporphyrin-III C-methyltransferase / precorrin-2 dehydrogenase / sirohydrochlorin ferrochelatase: cysG_1.
8. Sirohydrochlorin => Siroheme. Siroheme + 2 H+ <=> Fe2+ + Sirohydrochlorin (R02864, EC 4.99.1.4). Catalysed by uroporphyrin-III C-methyltransferase / precorrin-2 dehydrogenase / sirohydrochlorin ferrochelatase: cysG_1.

Reaction sequence 14 (genes listed for only part of it):
1. Sulfur-carrier protein => Adenylyl-[sulfur-carrier protein]. Reaction R07459.
2. Adenylyl-[sulfur-carrier protein] => Thiocarboxy-[sulfur-carrier protein]. Reaction R07461.
3. New starting compound: Glycine => Iminoglycine. Glycine + Oxygen <=> Iminoglycine + Hydrogen peroxide (R07463, EC 1.4.3.19). Catalysed by glycine oxidase: mnmC_1 (MMA231_01285).
4. 1-Deoxy-D-xylulose 5-phosphate + Iminoglycine + Thiocarboxy-[sulfur-carrier protein] => 2-[(2R,5Z)-2-Carboxy-4-methylthiazol-5(2H)-ylidene]ethyl phosphate. 1-Deoxy-D-xylulose 5-phosphate + Iminoglycine + Thiocarboxy-[sulfur-carrier protein] <=> 2-[(2R,5Z)-2-Carboxy-4-methylthiazol-5(2H)-ylidene]ethyl phosphate + Sulfur-carrier protein + 2 H2O (R10247, EC 2.8.1.10). Catalysed by thiazole synthase: thiG (MMA231_01807).
5. 2-[(2R,5Z)-2-Carboxy-4-methylthiazol-5(2H)-ylidene]ethyl phosphate => 2-(2-Carboxy-4-methylthiazol-5-yl)ethyl phosphate. Reaction R09977.
6. New starting compound: Aminoimidazole ribotide => 4-Amino-2-methyl-5-(phosphooxymethyl)pyrimidine. Aminoimidazole ribotide + S-Adenosyl-L-methionine <=> 4-Amino-2-methyl-5-(phosphooxymethyl)pyrimidine + 5'-Deoxyadenosine + L-Methionine + Formate + CO (R03472, EC 4.1.99.17). Catalysed by phosphomethylpyrimidine synthase: thiC (MMA231_01388).
7. 4-Amino-2-methyl-5-(phosphooxymethyl)pyrimidine => 4-Amino-5-hydroxymethyl-2-methylpyrimidine diphosphate. ATP + 4-Amino-2-methyl-5-(phosphooxymethyl)pyrimidine <=> ADP + 4-Amino-5-hydroxymethyl-2-methylpyrimidine diphosphate (R04509, EC 2.7.4.7). Catalysed by hydroxymethylpyrimidine/phosphomethylpyrimidine kinase: thiD (MMA231_01037).
8. 4-Amino-5-hydroxymethyl-2-methylpyrimidine diphosphate + 2-(2-Carboxy-4-methylthiazol-5-yl)ethyl phosphate => Thiamin monophosphate. 4-Amino-5-hydroxymethyl-2-methylpyrimidine diphosphate + 2-(2-Carboxy-4-methylthiazol-5-yl)ethyl phosphate <=> Thiamin monophosphate + Diphosphate + CO2 (R10712, EC 2.5.1.3). Catalysed by thiamine-phosphate pyrophosphorylase: thiE_1 (MMA231_00195), thiE_2 (MMA231_01110).
9. Thiamin monophosphate => Thiamin diphosphate. ATP + Thiamin monophosphate <=> ADP + Thiamin diphosphate (R00617, EC 2.7.4.16). Catalysed by thiamine-monophosphate kinase: thiL (MMA231_02023).

Reaction sequence 15 (genes listed for only part of it):
1. D-Erythrose 4-phosphate <=> 4-Phospho-D-erythronate. Reaction R01825.
2. 4-Phospho-D-erythronate <=> 2-Oxo-3-hydroxy-4-phosphobutanoate. Reaction R04210.
3. 2-Oxo-3-hydroxy-4-phosphobutanoate <=> O-Phospho-4-hydroxy-L-threonine. O-Phospho-4-hydroxy-L-threonine + 2-Oxoglutarate <=> 2-Oxo-3-hydroxy-4-phosphobutanoate + L-Glutamate (R05085, EC 2.6.1.52). Catalysed by phosphoserine aminotransferase: serC (MMA231_01040).
4. O-Phospho-4-hydroxy-L-threonine => 2-Amino-3-oxo-4-phosphonooxybutyrate. O-Phospho-4-hydroxy-L-threonine + NAD+ <=> 2-Amino-3-oxo-4-phosphonooxybutyrate + NADH + H+ (R05681, EC 1.1.1.262). Catalysed by 4-hydroxythreonine-4-phosphate dehydrogenase: pdxA (MMA231_01779).
5. 2-Amino-3-oxo-4-phosphonooxybutyrate => 3-Amino-2-oxopropyl phosphate. 2-Amino-3-oxo-4-phosphonooxybutyrate <=> 3-Amino-2-oxopropyl phosphate + CO2 (R07406, EC 1.1.1.262). Catalysed by 4-hydroxythreonine-4-phosphate dehydrogenase: pdxA.
6. 3-Amino-2-oxopropyl phosphate => Pyridoxine phosphate. 3-Amino-2-oxopropyl phosphate + 1-Deoxy-D-xylulose 5-phosphate <=> Pyridoxine phosphate + Orthophosphate + 2 H2O (R05838, EC 2.6.99.2). Catalysed by pyridoxine 5-phosphate synthase: pdxJ (MMA231_02052).
7. Pyridoxine phosphate => Pyridoxal phosphate. Pyridoxine phosphate + Oxygen <=> Hydrogen peroxide + Pyridoxal phosphate (R00278, EC 1.4.3.5). Catalysed by pyridoxamine 5'-phosphate oxidase: pdxH (MMA231_02184).

Reaction sequence 16 (genes listed for only part of it):
1. L-Valine <=> 3-Methyl-2-oxobutanoic acid. L-Valine + 2-Oxoglutarate <=> 3-Methyl-2-oxobutanoic acid + L-Glutamate (R01214, EC 2.6.1.42). Catalysed by branched-chain amino acid aminotransferase: ilvE (MMA231_00661).
2. 3-Methyl-2-oxobutanoic acid => 2-Dehydropantoate. 5,10-Methylenetetrahydrofolate + 3-Methyl-2-oxobutanoic acid + H2O <=> Tetrahydrofolate + 2-Dehydropantoate (R01226, EC 2.1.2.11). Catalysed by 3-methyl-2-oxobutanoate hydroxymethyltransferase: panB (MMA231_01753).
3. 2-Dehydropantoate => (R)-Pantoate. Reaction R02472.
4. New starting compound: L-Aspartate => beta-Alanine. L-Aspartate <=> beta-Alanine + CO2 (R00489, EC 4.1.1.11). Catalysed by aspartate 1-decarboxylase: panD (MMA231_00356).
5. (R)-Pantoate + beta-Alanine => Pantothenate. ATP + (R)-Pantoate + beta-Alanine <=> AMP + Diphosphate + Pantothenate (R02473, EC 6.3.2.1). Catalysed by pantoate--beta-alanine ligase: panC (MMA231_02762).

Reaction sequence 17 (genes listed for only part of it):
1. GTP => (8S)-3',8-Cyclo-7,8-dihydroguanosine 5'-triphosphate. GTP + S-Adenosyl-L-methionine + Reduced acceptor <=> (8S)-3',8-Cyclo-7,8-dihydroguanosine 5'-triphosphate + 5'-Deoxyadenosine + L-Methionine + Acceptor (R09394, EC 4.1.99.22). Catalysed by GTP 3',8-cyclase: moaA (MMA231_00626).
2. (8S)-3',8-Cyclo-7,8-dihydroguanosine 5'-triphosphate => Precursor Z. (8S)-3',8-Cyclo-7,8-dihydroguanosine 5'-triphosphate + H2O <=> Precursor Z + Diphosphate (R11372, EC 4.6.1.17). Catalysed by cyclic pyranopterin monophosphate synthase: moaC (MMA231_02708).
3. Precursor Z => Molybdopterin. Precursor Z + 2 Thiocarboxy-[sulfur-carrier protein] <=> Molybdopterin + 2 Sulfur-carrier protein (R09395, EC 2.8.1.12). Catalysed by molybdopterin synthase catalytic subunit: moaE (MMA231_02709).
4. Molybdopterin => Adenylated molybdopterin. ATP + Molybdopterin <=> Diphosphate + Adenylated molybdopterin (R09726, EC 2.7.7.75). Catalysed by molybdopterin adenylyltransferase: moaB (MMA231_03300).
5. Adenylated molybdopterin => Molybdoenzyme molybdenum cofactor. Reaction R09735.

Reaction sequence 18 (genes listed for only part of it):
1. Tetrahydrofolate => 5,10-Methylenetetrahydrofolate. 5,10-Methylenetetrahydrofolate + Glycine + H2O <=> Tetrahydrofolate + L-Serine (R00945, EC 2.1.2.1). Catalysed by glycine hydroxymethyltransferase: glyA2 (MMA231_02030).
2. 5,10-Methylenetetrahydrofolate <=> 5,10-Methenyltetrahydrofolate. 5,10-Methylenetetrahydrofolate + NADP+ <=> 5,10-Methenyltetrahydrofolate + NADPH (R01220, EC 1.5.1.5). Catalysed by methylenetetrahydrofolate dehydrogenase (NADP+) / methenyltetrahydrofolate cyclohydrolase: folD (MMA231_02296).
3. 5,10-Methenyltetrahydrofolate <=> 10-Formyltetrahydrofolate. 5,10-Methenyltetrahydrofolate + H2O <=> 10-Formyltetrahydrofolate + H+ (R01655, EC 3.5.4.9). Catalysed by methylenetetrahydrofolate dehydrogenase (NADP+) / methenyltetrahydrofolate cyclohydrolase: folD.
4. 10-Formyltetrahydrofolate => Tetrahydrofolate. Reaction R00943.

Further reactions:
Hydrogenobyrinate a,c diamide => Cob(II)yrinate a,c diamide. Hydrogenobyrinate a,c diamide + Cobalt ion + ATP + H2O <=> Cob(II)yrinate a,c diamide + Orthophosphate + ADP + H+ (R05227, EC 6.6.1.2). Catalysed by cobaltochelatase CobS: cobS (MMA231_01477).
Demethylmenaquinol => Menaquinol. Demethylmenaquinol + S-Adenosyl-L-methionine <=> Menaquinol + S-Adenosyl-L-homocysteine (R09736, EC 2.1.1.163). Catalysed by demethylmenaquinone methyltransferase / 2-methoxy-6-polyprenyl-1,4-benzoquinol methylase: ubiE.
Coproporphyrin III => Fe-coproporphyrin III. Fe-coproporphyrin III + 2 H+ <=> Coproporphyrin III + Fe2+ (R11329, EC 4.99.1.9). Catalysed by protoporphyrin/coproporphyrin ferrochelatase: hemH.
Glycine => 5-Aminolevulinate. Succinyl-CoA + Glycine <=> 5-Aminolevulinate + CoA + CO2 (R00830, EC 2.3.1.37). Catalysed by 5-aminolevulinate synthase: hemA (MMA231_02032).
D-Glucose 1-phosphate => UDP-glucose. UTP + D-Glucose 1-phosphate <=> Diphosphate + UDP-glucose (R00289, EC 2.7.7.9). Catalysed by UTP--glucose-1-phosphate uridylyltransferase: gtaB_1 (MMA231_01554), gtaB_2 (MMA231_04178).
UDP-glucose => UDP-glucuronate. UDP-glucose + H2O + 2 NAD+ <=> UDP-glucuronate + 2 NADH + 2 H+ (R00286, EC 1.1.1.22). Catalysed by UDPglucose 6-dehydrogenase: rkpK (MMA231_03496), ugd (MMA231_04189).
beta-D-Glucuronoside => D-Glucuronate. H2O + beta-D-Glucuronoside <=> D-Glucuronate + Alcohol (R01478, EC 3.2.1.31). Catalysed by beta-glucuronidase: lacZ_1 (MMA231_00602).
Thiamin monophosphate => Thiamine. Thiamin monophosphate + H2O <=> Thiamine + Orthophosphate (R02135, EC 3.1.3.1). Catalysed by alkaline phosphatase: MMA231_03843.
Dethiobiotin => Biotin. Dethiobiotin + Sulfur donor + 2 S-Adenosyl-L-methionine + 2 e- + 2 H+ <=> Biotin + 2 L-Methionine + 2 5'-Deoxyadenosine (R01078, EC 2.8.1.6). Catalysed by biotin synthase: bioB (MMA231_00375).
Fe-coproporphyrin III => Heme. Fe-coproporphyrin III + 2 S-Adenosyl-L-methionine <=> Heme + 2 CO2 + 2 5'-Deoxyadenosine + 2 L-Methionine (R12002, EC 1.3.98.6). Catalysed by AdoMet-dependent heme synthase: queE_1 (MMA231_01618).
Phylloquinone => Phylloquinol. Phylloquinone + NADH + H+ <=> Phylloquinol + NAD+ (R03816, EC 1.6.5.2). Catalysed by NAD(P)H dehydrogenase (quinone): qorB (MMA231_02437).
Heme => Heme O. Heme + H2O + trans,trans-Farnesyl diphosphate <=> Heme O + Diphosphate (R07411, EC 2.5.1.141). Catalysed by heme o synthase: ctaB (MMA231_02212).
Heme O => Heme A. Heme O + H2O + 2 Acceptor <=> Heme A + 2 Reduced acceptor (R07412, EC 1.17.99.9). Catalysed by heme a synthase: ctaA (MMA231_02005).
GTP => 7,8-Dihydroneopterin 3'-triphosphate. GTP + H2O <=> 7,8-Dihydroneopterin 3'-triphosphate + Formate (R00424, EC 3.5.4.16). Catalysed by GTP cyclohydrolase IA: folE.
4-Methyl-5-(2-phosphooxyethyl)thiazole + 4-Amino-5-hydroxymethyl-2-methylpyrimidine diphosphate => Thiamin monophosphate. 4-Amino-5-hydroxymethyl-2-methylpyrimidine diphosphate + 4-Methyl-5-(2-phosphooxyethyl)thiazole <=> Diphosphate + Thiamin monophosphate (R03223, EC 2.5.1.3). Catalysed by thiamine-phosphate pyrophosphorylase: thiE_1, thiE_2.
Menaquinone => Menaquinol. Menaquinone + H+ + NADH <=> Menaquinol + NAD+ (R02964, EC 1.6.5.2). Catalysed by NAD(P)H dehydrogenase (quinone): qorB.
NAD+ => NADP+. ATP + NAD+ <=> ADP + NADP+ (R00104, EC 2.7.1.23). Catalysed by NAD+ kinase: nadK (MMA231_01290).
Dihydrofolate <=> Folate. Dihydrofolate + NAD+ <=> Folate + NADH + H+ (R02235, EC 1.5.1.3). Catalysed by dihydrofolate reductase: dfrA.
Folate => Tetrahydrofolate. Tetrahydrofolate + 2 NAD+ <=> Folate + 2 NADH + 2 H+ (R00937, EC 1.5.1.3). Catalysed by dihydrofolate reductase: dfrA.
Tetrahydrofolate <=> THF-L-glutamate. ATP + Tetrahydrofolate + L-Glutamate <=> ADP + Orthophosphate + THF-L-glutamate (R00942, EC 6.3.2.17). Catalysed by dihydrofolate synthase / folylpolyglutamate synthase: folC.
Folate => Tetrahydrofolate. Tetrahydrofolate + 2 NADP+ <=> Folate + 2 NADPH + 2 H+ (R00940, EC 1.5.1.3). Catalysed by dihydrofolate reductase: dfrA.
Dihydrofolate <=> Folate. Dihydrofolate + NADP+ <=> Folate + NADPH + H+ (R02236, EC 1.5.1.3). Catalysed by dihydrofolate reductase: dfrA.
4-Amino-5-hydroxymethyl-2-methylpyrimidine => 4-Amino-2-methyl-5-(phosphooxymethyl)pyrimidine. ATP + 4-Amino-5-hydroxymethyl-2-methylpyrimidine <=> ADP + 4-Amino-2-methyl-5-(phosphooxymethyl)pyrimidine (R03471, EC 2.7.1.49). Catalysed by hydroxymethylpyrimidine/phosphomethylpyrimidine kinase: thiD.
Enzyme N6-(dihydrolipoyl)lysine <=> Enzyme N6-(lipoyl)lysine. Enzyme N6-(dihydrolipoyl)lysine + NAD+ <=> Enzyme N6-(lipoyl)lysine + NADH + H+ (R07618, EC 1.8.1.4). Catalysed by dihydrolipoyl dehydrogenase: lpd3_2 (MMA231_01950).
L-Methionine => S-Adenosyl-L-methionine. Orthophosphate + Diphosphate + S-Adenosyl-L-methionine <=> ATP + L-Methionine + H2O (R00177, EC 2.5.1.6). Catalysed by S-adenosylmethionine synthetase: metK (MMA231_00150).
Nicotinate => Nicotinate D-ribonucleotide. Nicotinate D-ribonucleotide + Diphosphate + ADP + Orthophosphate <=> Nicotinate + 5-Phospho-alpha-D-ribose 1-diphosphate + ATP + H2O + H+ (R01724, EC 6.3.4.21). Catalysed by nicotinate phosphoribosyltransferase: pncB (MMA231_01551).
L-Cysteine => [Enzyme]-S-sulfanylcysteine. [Enzyme]-cysteine + L-Cysteine <=> [Enzyme]-S-sulfanylcysteine + L-Alanine (R07460, EC 2.8.1.7). Catalysed by cysteine desulfurase: nifS (MMA231_01827).
7,8-Dihydrobiopterin => Tetrahydrobiopterin. Tetrahydrobiopterin + NADP+ <=> 7,8-Dihydrobiopterin + NADPH + H+ (R11765, EC 1.5.1.3). Catalysed by dihydrofolate reductase: dfrA.
THF-polyglutamate <=> THF-polyglutamate. ATP + THF-polyglutamate(n) + L-Glutamate <=> ADP + Orthophosphate + THF-polyglutamate(n+1) (R04241, EC 6.3.2.17). Catalysed by dihydrofolate synthase / folylpolyglutamate synthase: folC.

This pathway is Biosynthesis of cofactors - Asticcacaulis sp. MM231.
KEGG pathway astm01240
Class: Pathway map

Modules complete in this genome:
Tetrahydrofolate biosynthesis, GTP => THF (M00126)
Adenine ribonucleotide biosynthesis, IMP => ADP,ATP (M00049)
Pyrimidine ribonucleotide biosynthesis, UMP => UDP/UTP,CDP/CTP (M00052)
NAD biosynthesis, aspartate => quinolinate => NAD (M00115)
Glutathione biosynthesis, glutamate => glutathione (M00118)
Coenzyme A biosynthesis, pantothenate => CoA (M00120)
Lipoic acid biosynthesis, plants and bacteria, octanoyl-ACP => dihydrolipoyl-E2/H (M00881)
